P3_A11 (Mvgnu/glyclact): Lysine degradation
Organism: an organism or community that the file does not name
5 reactions.
The model file names no subsystems; reactions are grouped by the subsystem or pathway that their identifiers have in BiGG, VMH, KEGG or MetaCyc, so a group may be only a fragment of its pathway.

1. DH36M
   (3S)-3,6-Diaminohexanoate → (3S,5S)-3,5-diaminohexanoate + H+  (cytosol)

2. DH35O
   (3S,5S)-3,5-diaminohexanoate + H2O + NAD+ → (S)-5-amino-3-oxohexanoate + NADH + Ammonium  (cytosol)

3. A53C
   (S)-5-amino-3-oxohexanoate + Acetyl-CoA + 3 H+ → L-3-aminobutyryl-CoA + Acetoacetate  (cytosol)

4. AB3CL
   L-3-aminobutyryl-CoA + H+ → Crotonyl-CoA + Ammonium  (cytosol)

5. GCDH
   Glutaryl-CoA mitochondria ⇌ Crotonoyl-CoA + CO2 + H+  (cytosol)